ZS_bin_21_pep (JianfengLiu1/Biohydrogen_GEMs_iMeta): Transport, extracellular
Organism: an organism or community that the file does not name
23 reactions and 6 genes.
The model file names no subsystems; reactions are grouped by the subsystem or pathway that their identifiers have in BiGG, VMH, KEGG or MetaCyc, so a group may be only a fragment of its pathway.

- Acetaldehyde [extracellular space] ⇌ Acetaldehyde [cytosol]. Acetaldehyde reversible transport, spontaneous (no gene). MetaNetX MNXR95212.
- N-Acetylneuraminate [extracellular space] + H+ [extracellular space] → N-Acetylneuraminate [cytosol] + H+ [cytosol]. N-acetylneuraminate proton symport, encoded by ZS_bin_21_GM000062. Rhea 28987, 28988; MetaNetX MNXR95291.
- Benzoate [extracellular space] ⇌ Benzoate [cytosol]. Benzoate transport (diffusion), spontaneous (no gene). Rhea 32811, 32812; MetaNetX MNXR96370.
- CO2 [extracellular space] ⇌ CO2 [cytosol]. CO2 transporter via diffusion, spontaneous (no gene). MetaNetX MNXR96810.
- Cytidine [extracellular space] + Sodium [extracellular space] → Cytidine [cytosol] + Sodium [cytosol]. Cytidine transport in via sodium symport, no gene assigned. MetaNetX MNXR97045.
- ATP [cytosol] + Deoxyribose [extracellular space] + H2O [cytosol] → ADP [cytosol] + Deoxyribose [cytosol] + H+ [cytosol] + Phosphate [cytosol]. Deoxyribose transport via ABC system, encoded by ZS_bin_21_GM000954. MetaNetX MNXR97782.
- Fe2+ [extracellular space] → Fe2+ [cytosol]. Iron  II  transport, encoded by ZS_bin_21_GM000018 or ZS_bin_21_GM001108. Rhea 28486, 28487; MetaNetX MNXR99505.
- H+ [extracellular space] + Potassium [extracellular space] → H+ [cytosol] + Potassium [cytosol]. Potassium reversible transport  via proton symport, encoded by ZS_bin_21_GM000422. Rhea 28490, 28491; MetaNetX MNXR100951.
- H+ [extracellular space] + Maltose [extracellular space] → H+ [cytosol] + Maltose [cytosol]. Maltose transport in via proton symport, encoded by ZS_bin_21_GM000062. MetaNetX MNXR101365.
- H+ [extracellular space] + NMN [extracellular space] → H+ [cytosol] + NMN [cytosol]. Nmntp, no gene assigned. MetaNetX MNXR101973.
- H+ [extracellular space] + L-Proline [extracellular space] → H+ [cytosol] + L-Proline [cytosol]. L proline reversible transport via proton symport, encoded by ZS_bin_21_GM000584. Rhea 28963, 28964; MetaNetX MNXR103211.
- Sodium [extracellular space] + L-Proline [extracellular space] → Sodium [cytosol] + L-Proline [cytosol]. Na+/Proline-L symporter, encoded by ZS_bin_21_GM000584. Rhea 28967, 28968; MetaNetX MNXR103197.
- H+ [extracellular space] + Spermidine [cytosol] → H+ [cytosol] + Spermidine [extracellular space]. Spermidine transport in via proton antiport, no gene assigned. Rhea 28735, 28736; MetaNetX MNXR104497.
- H+ [extracellular space] + Thiamin [extracellular space] → H+ [cytosol] + Thiamin [cytosol]. Thiamine transport in via proton symport, no gene assigned. MetaNetX MNXR138863.
Boundary reactions, extracellular space, both ways: L Arabinitol; Glycolaldehyde; D-Glyceraldehyde; Guanine; Octadecenoate (n-C18:1); Thymine; Uracil; Urea.
Boundary reactions, cytosol, both ways: N-Acetyl-L-glutamate.

Genes: ZS_bin_21_GM000062, ZS_bin_21_GM000954, ZS_bin_21_GM000018, ZS_bin_21_GM001108, ZS_bin_21_GM000422, ZS_bin_21_GM000584